# Chloroalkane and chloroalkene degradation - Paenibacillus sp. S02
KEGG pathway pasz00625
Organism: Paenibacillus sp. S02 (Prokaryotes > Bacteria > Bacilli > Paenibacillus)
Projected from a reference pathway through KEGG orthologs, so not all of it need apply to this organism.
Only part of this genome's gene assignments is listed here.
Class: Metabolism > Xenobiotics biodegradation and metabolism

## Reactions
- Chloroacetaldehyde => Chloroacetic acid. Chloroacetaldehyde + NAD+ + H2O <=> Chloroacetic acid + NADH + H+ (R05286, EC 1.2.1.3). Catalysed by aldehyde dehydrogenase (NAD+): betB (KAI36_00079).
- Chloroacetic acid => Glycolate. Chloroacetic acid + H2O <=> Glycolate + Hydrochloric acid (R05287, EC 3.8.1.2). Catalysed by 2-haloacid dehalogenase: yfnB (KAI36_02473).
- trans-3-Chloro-2-propene-1-ol => trans-3-Chloroallyl aldehyde. trans-3-Chloro-2-propene-1-ol + NAD+ <=> trans-3-Chloroallyl aldehyde + NADH + H+ (R05233, EC 1.1.1.1). Catalysed by acetaldehyde dehydrogenase / alcohol dehydrogenase: adhE (KAI36_03226).
- trans-3-Chloroallyl aldehyde => trans-3-Chloroacrylic acid. trans-3-Chloroallyl aldehyde + H2O <=> trans-3-Chloroacrylic acid + 2 H+ (R05237, EC 1.2.1.3). Catalysed by aldehyde dehydrogenase (NAD+): betB.
- cis-3-Chloro-2-propene-1-ol => cis-3-Chloroallyl aldehyde. cis-3-Chloro-2-propene-1-ol + NAD+ <=> cis-3-Chloroallyl aldehyde + NADH + H+ (R05234, EC 1.1.1.1). Catalysed by acetaldehyde dehydrogenase / alcohol dehydrogenase: adhE.
- cis-3-Chloroallyl aldehyde => cis-3-Chloroacrylic acid. cis-3-Chloroallyl aldehyde + H2O <=> cis-3-Chloroacrylic acid + 2 H+ (R05238, EC 1.2.1.3). Catalysed by aldehyde dehydrogenase (NAD+): betB.
- Acetylene => Ethylene. Acetylene + Reduced ferredoxin + 2 H+ + ATP + H2O <=> Ethylene + Oxidized ferredoxin + ADP + Orthophosphate (R05496, EC 1.18.6.1). Catalysed by nitrogenase molybdenum-iron protein alpha chain: nifD_1 (KAI36_01041); nitrogenase iron protein NifH: nifH1 (KAI36_01040).
